# Biosynthesis of secondary metabolites - Moraxella sp. K23 (part 1 of 2)
KEGG pathway morx01110
Organism: Moraxella sp. K23 (Prokaryotes > Bacteria > other Gammaproteobacteria > Moraxella)
Derived from the reference map by orthology, which does not show that the pathway is active here.
Only part of this genome's gene assignments is listed here.
Class: Pathway map

Histidine biosynthesis, PRPP => histidine (module M00026, complete in this genome)
1. 5-Phospho-alpha-D-ribose 1-diphosphate <=> 1-(5-Phospho-D-ribosyl)-ATP. 1-(5-Phospho-D-ribosyl)-ATP + Diphosphate <=> ATP + 5-Phospho-alpha-D-ribose 1-diphosphate (R01071, EC 2.4.2.17). Catalysed by ATP phosphoribosyltransferase: hisG (MOXK23_03870).
2. 1-(5-Phospho-D-ribosyl)-ATP <=> Phosphoribosyl-AMP. 1-(5-Phospho-D-ribosyl)-ATP + H2O <=> Phosphoribosyl-AMP + Diphosphate (R04035, EC 3.6.1.31). Catalysed by phosphoribosyl-AMP cyclohydrolase / phosphoribosyl-ATP pyrophosphohydrolase: hisIE (MOXK23_17300).
3. Phosphoribosyl-AMP <=> 5-(5-Phospho-D-ribosylaminoformimino)-1-(5-phosphoribosyl)-imidazole-4-carboxamide. Phosphoribosyl-AMP + H2O <=> 5-(5-Phospho-D-ribosylaminoformimino)-1-(5-phosphoribosyl)-imidazole-4-carboxamide (R04037, EC 3.5.4.19). Catalysed by phosphoribosyl-AMP cyclohydrolase / phosphoribosyl-ATP pyrophosphohydrolase: hisIE.
4. 5-(5-Phospho-D-ribosylaminoformimino)-1-(5-phosphoribosyl)-imidazole-4-carboxamide <=> N-(5'-Phospho-D-1'-ribulosylformimino)-5-amino-1-(5''-phospho-D-ribosyl)-4-imidazolecarboxamide (R04640, EC 5.3.1.16). Catalysed by phosphoribosylformimino-5-aminoimidazole carboxamide ribotide isomerase: hisA (MOXK23_19310).
5. N-(5'-Phospho-D-1'-ribulosylformimino)-5-amino-1-(5''-phospho-D-ribosyl)-4-imidazolecarboxamide <=> D-erythro-1-(Imidazol-4-yl)glycerol 3-phosphate. N-(5'-Phospho-D-1'-ribulosylformimino)-5-amino-1-(5''-phospho-D-ribosyl)-4-imidazolecarboxamide + L-Glutamine <=> D-erythro-1-(Imidazol-4-yl)glycerol 3-phosphate + 1-(5'-Phosphoribosyl)-5-amino-4-imidazolecarboxamide + L-Glutamate (R04558, EC 4.3.2.10). Catalysed by imidazole glycerol-phosphate synthase subunit HisF: hisF (MOXK23_19090); imidazole glycerol-phosphate synthase subunit HisH: hisH (MOXK23_00490).
6. D-erythro-1-(Imidazol-4-yl)glycerol 3-phosphate <=> 3-(Imidazol-4-yl)-2-oxopropyl phosphate. D-erythro-1-(Imidazol-4-yl)glycerol 3-phosphate <=> 3-(Imidazol-4-yl)-2-oxopropyl phosphate + H2O (R03457, EC 4.2.1.19). Catalysed by imidazoleglycerol-phosphate dehydratase: hisB (MOXK23_00150).
7. 3-(Imidazol-4-yl)-2-oxopropyl phosphate <=> L-Histidinol phosphate. L-Histidinol phosphate + 2-Oxoglutarate <=> 3-(Imidazol-4-yl)-2-oxopropyl phosphate + L-Glutamate (R03243, EC 2.6.1.9). Catalysed by histidinol-phosphate aminotransferase: hisC_1 (MOXK23_05060), hisC_2 (MOXK23_09770).
8. L-Histidinol phosphate <=> L-Histidinol. Reaction R03013.
9. L-Histidinol <=> L-Histidinal. L-Histidinol + NAD+ <=> L-Histidinal + NADH + H+ (R03012, EC 1.1.1.23). Catalysed by histidinol dehydrogenase: hisD (MOXK23_03890).
10. L-Histidinal <=> L-Histidine. L-Histidinal + H2O + NAD+ <=> L-Histidine + NADH + H+ (R01163, EC 1.1.1.23). Catalysed by histidinol dehydrogenase: hisD.

Heme biosynthesis, plants and bacteria, glutamate => heme (module M00121, complete in this genome)
1. L-Glutamate <=> L-Glutamyl-tRNA(Glu). tRNA(Glu) + L-Glutamate + ATP <=> L-Glutamyl-tRNA(Glu) + Diphosphate + AMP (R05578, EC 6.1.1.17). Catalysed by glutamyl-tRNA synthetase: gltX (MOXK23_18990).
2. L-Glutamyl-tRNA(Glu) <=> (S)-4-Amino-5-oxopentanoate. L-Glutamyl-tRNA(Glu) + NADPH + H+ <=> (S)-4-Amino-5-oxopentanoate + tRNA(Glu) + NADP+ (R04109, EC 1.2.1.70). Catalysed by glutamyl-tRNA reductase: hemA (MOXK23_20490).
3. (S)-4-Amino-5-oxopentanoate <=> 5-Aminolevulinate. 5-Aminolevulinate <=> (S)-4-Amino-5-oxopentanoate (R02272, EC 5.4.3.8). Catalysed by glutamate-1-semialdehyde 2,1-aminomutase: hemL (MOXK23_03110).
4. 5-Aminolevulinate <=> Porphobilinogen. 2 5-Aminolevulinate <=> Porphobilinogen + 2 H2O (R00036, EC 4.2.1.24). Catalysed by porphobilinogen synthase: hemB (MOXK23_14030).
5. Porphobilinogen <=> Hydroxymethylbilane. 4 Porphobilinogen + H2O <=> Hydroxymethylbilane + 4 Ammonia (R00084, EC 2.5.1.61). Catalysed by hydroxymethylbilane synthase: hemC (MOXK23_19200).
6. Hydroxymethylbilane <=> Uroporphyrinogen III. Reaction R03165.
7. Uroporphyrinogen III <=> Coproporphyrinogen III. Uroporphyrinogen III <=> Coproporphyrinogen III + 4 CO2 (R03197, EC 4.1.1.37). Catalysed by uroporphyrinogen decarboxylase: hemE (MOXK23_06880).
8. Coproporphyrinogen III <=> Protoporphyrinogen IX. Coproporphyrinogen III + Oxygen <=> Protoporphyrinogen IX + 2 CO2 + 2 H2O (R03220, EC 1.3.3.3). Catalysed by coproporphyrinogen III oxidase: hemF (MOXK23_05720). Alternatively: Coproporphyrinogen III + 2 S-Adenosyl-L-methionine <=> Protoporphyrinogen IX + 2 CO2 + 2 L-Methionine + 2 5'-Deoxyadenosine (R06895, EC 1.3.98.3). Catalysed by oxygen-independent coproporphyrinogen III oxidase: hemN (MOXK23_20720).
9. Protoporphyrinogen IX => Protoporphyrin. Protoporphyrinogen IX + 3 Acceptor <=> Protoporphyrin + 3 Reduced acceptor (R12605, EC 1.3.99.-). Catalysed by protoporphyrinogen IX oxidase: hemJ (MOXK23_18030).
10. Protoporphyrin <=> Heme. Protoporphyrin + Fe2+ <=> Heme + 2 H+ (R00310, EC 4.98.1.1). Catalysed by protoporphyrin/coproporphyrin ferrochelatase: hemH (MOXK23_17460).

Valine/isoleucine biosynthesis, pyruvate => valine / 2-oxobutanoate => isoleucine (module M00019, complete in this genome)
1. Pyruvate <=> (S)-2-Acetolactate. (S)-2-Acetolactate + CO2 <=> 2 Pyruvate (R00226, EC 2.2.1.6). Catalysed by acetolactate synthase I/III small subunit: ilvN (MOXK23_10850).
2. (S)-2-Acetolactate <=> 3-Hydroxy-3-methyl-2-oxobutanoic acid (R05071, EC 1.1.1.86). Catalysed by ketol-acid reductoisomerase: ilvC (MOXK23_10840).
3. 3-Hydroxy-3-methyl-2-oxobutanoic acid <=> (R)-2,3-Dihydroxy-3-methylbutanoate. (R)-2,3-Dihydroxy-3-methylbutanoate + NADP+ <=> 3-Hydroxy-3-methyl-2-oxobutanoic acid + NADPH + H+ (R04440, EC 1.1.1.86). Catalysed by ketol-acid reductoisomerase: ilvC.
* Alternative to steps 2-3: (S)-2-Acetolactate => (R)-2,3-Dihydroxy-3-methylbutanoate. (R)-2,3-Dihydroxy-3-methylbutanoate + NADP+ <=> (S)-2-Acetolactate + NADPH + H+ (R04439, EC 1.1.1.86). Catalysed by ketol-acid reductoisomerase: ilvC.
4. (R)-2,3-Dihydroxy-3-methylbutanoate <=> 3-Methyl-2-oxobutanoic acid. (R)-2,3-Dihydroxy-3-methylbutanoate <=> 3-Methyl-2-oxobutanoic acid + H2O (R04441, EC 4.2.1.9). Catalysed by dihydroxy-acid dehydratase: ilvD (MOXK23_07170).
5. 3-Methyl-2-oxobutanoic acid <=> L-Valine. Reaction R01214.
6. New starting compound: 2-Oxobutanoate <=> (S)-2-Aceto-2-hydroxybutanoate. Pyruvate + 2-Oxobutanoate <=> (S)-2-Aceto-2-hydroxybutanoate + CO2 (R08648, EC 2.2.1.6). Catalysed by acetolactate synthase I/III small subunit: ilvN.
7. (S)-2-Aceto-2-hydroxybutanoate <=> (R)-3-Hydroxy-3-methyl-2-oxopentanoate (R05069, EC 1.1.1.86). Catalysed by ketol-acid reductoisomerase: ilvC.
8. (R)-3-Hydroxy-3-methyl-2-oxopentanoate <=> (R)-2,3-Dihydroxy-3-methylpentanoate. (R)-2,3-Dihydroxy-3-methylpentanoate + NADP+ <=> (R)-3-Hydroxy-3-methyl-2-oxopentanoate + NADPH + H+ (R05068, EC 1.1.1.86). Catalysed by ketol-acid reductoisomerase: ilvC.
9. (R)-2,3-Dihydroxy-3-methylpentanoate <=> (S)-3-Methyl-2-oxopentanoic acid. (R)-2,3-Dihydroxy-3-methylpentanoate <=> (S)-3-Methyl-2-oxopentanoic acid + H2O (R05070, EC 4.2.1.9). Catalysed by dihydroxy-acid dehydratase: ilvD.
10. (S)-3-Methyl-2-oxopentanoic acid <=> L-Isoleucine. Reaction R02199.

Shikimate pathway, phosphoenolpyruvate + erythrose-4P => chorismate (module M00022, complete in this genome)
1. Phosphoenolpyruvate + D-Erythrose 4-phosphate <=> 2-Dehydro-3-deoxy-D-arabino-heptonate 7-phosphate. Phosphoenolpyruvate + D-Erythrose 4-phosphate + H2O <=> 2-Dehydro-3-deoxy-D-arabino-heptonate 7-phosphate + Orthophosphate (R01826, EC 2.5.1.54). Catalysed by 3-deoxy-7-phosphoheptulonate synthase: MOXK23_10550.
2. 2-Dehydro-3-deoxy-D-arabino-heptonate 7-phosphate <=> 3-Dehydroquinate. 2-Dehydro-3-deoxy-D-arabino-heptonate 7-phosphate <=> 3-Dehydroquinate + Orthophosphate (R03083, EC 4.2.3.4). Catalysed by 3-dehydroquinate synthase: aroB (MOXK23_14520).
3. 3-Dehydroquinate <=> 3-Dehydroshikimate. 3-Dehydroquinate <=> 3-Dehydroshikimate + H2O (R03084, EC 4.2.1.10). Catalysed by 3-dehydroquinate dehydratase II: aroQ (MOXK23_10280).
4. 3-Dehydroshikimate <=> Shikimate. Shikimate + NADP+ <=> 3-Dehydroshikimate + NADPH + H+ (R02413, EC 1.1.1.25). Catalysed by shikimate dehydrogenase: aroE (MOXK23_16410).
5. Shikimate <=> Shikimate 3-phosphate. ATP + Shikimate <=> ADP + Shikimate 3-phosphate (R02412, EC 2.7.1.71). Catalysed by shikimate kinase: aroK (MOXK23_14530).
6. Shikimate 3-phosphate <=> 5-O-(1-Carboxyvinyl)-3-phosphoshikimate. Reaction R03460.
7. 5-O-(1-Carboxyvinyl)-3-phosphoshikimate <=> Chorismate. 5-O-(1-Carboxyvinyl)-3-phosphoshikimate <=> Chorismate + Orthophosphate (R01714, EC 4.2.3.5). Catalysed by chorismate synthase: aroC (MOXK23_06550).

Tryptophan biosynthesis, chorismate => tryptophan (module M00023, complete in this genome)
1. Chorismate <=> Anthranilate. Chorismate + Ammonia <=> Anthranilate + Pyruvate + H2O (R00985, EC 4.1.3.27). Catalysed by anthranilate synthase component I: trpE (MOXK23_15750). Alternatively: Chorismate + L-Glutamine <=> Anthranilate + Pyruvate + L-Glutamate (R00986, EC 4.1.3.27). Catalysed by anthranilate synthase component I: trpE.
2. Anthranilate <=> N-(5-Phospho-D-ribosyl)anthranilate. Reaction R01073.
3. N-(5-Phospho-D-ribosyl)anthranilate <=> 1-(2-Carboxyphenylamino)-1-deoxy-D-ribulose 5-phosphate. Reaction R03509.
4. 1-(2-Carboxyphenylamino)-1-deoxy-D-ribulose 5-phosphate <=> Indoleglycerol phosphate. 1-(2-Carboxyphenylamino)-1-deoxy-D-ribulose 5-phosphate <=> Indoleglycerol phosphate + CO2 + H2O (R03508, EC 4.1.1.48). Catalysed by indole-3-glycerol phosphate synthase: trpC (MOXK23_11800).
5. Indoleglycerol phosphate <=> L-Tryptophan. L-Serine + Indoleglycerol phosphate <=> L-Tryptophan + D-Glyceraldehyde 3-phosphate + H2O (R02722, EC 4.2.1.20). Catalysed by tryptophan synthase alpha chain: trpA (MOXK23_14730).

Leucine biosynthesis, 2-oxoisovalerate => 2-oxoisocaproate (module M00432, complete in this genome)
1. 3-Methyl-2-oxobutanoic acid + Acetyl-CoA <=> alpha-Isopropylmalate. alpha-Isopropylmalate + CoA <=> Acetyl-CoA + 3-Methyl-2-oxobutanoic acid + H2O (R01213, EC 2.3.3.13). Catalysed by 2-isopropylmalate synthase: leuA (MOXK23_12060).
2. alpha-Isopropylmalate <=> (2R,3S)-3-Isopropylmalate. alpha-Isopropylmalate <=> 2-Isopropylmaleate + H2O (R03968, EC 4.2.1.33). Catalysed by 3-isopropylmalate/(R)-2-methylmalate dehydratase large subunit: leuC_1 (MOXK23_06330), leuC_2 (MOXK23_22360); 3-isopropylmalate/(R)-2-methylmalate dehydratase small subunit: leuD_1 (MOXK23_06320), leuD_2 (MOXK23_22370). Then: (2R,3S)-3-Isopropylmalate <=> 2-Isopropylmaleate + H2O (R04001, EC 4.2.1.33). Catalysed by 3-isopropylmalate/(R)-2-methylmalate dehydratase large subunit: leuC_1, leuC_2; 3-isopropylmalate/(R)-2-methylmalate dehydratase small subunit: leuD_1, leuD_2.
3. (2R,3S)-3-Isopropylmalate => 4-Methyl-2-oxopentanoate. (2R,3S)-3-Isopropylmalate + NAD+ <=> (2S)-2-Isopropyl-3-oxosuccinate + NADH + H+ (R04426, EC 1.1.1.85). Catalysed by 3-isopropylmalate dehydrogenase: leuB (MOXK23_06300). Then: 4-Methyl-2-oxopentanoate + CO2 <=> (2S)-2-Isopropyl-3-oxosuccinate (R01652). Non-enzymatic.

dTDP-L-Rha biosynthesis, Glc-1P => dTDP-L-Rha (module M00793, complete in this genome)
1. D-Glucose 1-phosphate <=> dTDP-glucose. dTTP + D-Glucose 1-phosphate <=> Diphosphate + dTDP-glucose (R02328, EC 2.7.7.24). Catalysed by glucose-1-phosphate thymidylyltransferase: rfbA (MOXK23_08360).
2. dTDP-glucose <=> dTDP-4-oxo-6-deoxy-D-glucose. dTDP-glucose <=> dTDP-4-oxo-6-deoxy-D-glucose + H2O (R06513, EC 4.2.1.46). Catalysed by dTDP-glucose 4,6-dehydratase: rfbB (MOXK23_08340).
3. dTDP-4-oxo-6-deoxy-D-glucose <=> dTDP-4-dehydro-beta-L-rhamnose (R06514, EC 5.1.3.13). Catalysed by dTDP-4-dehydrorhamnose 3,5-epimerase: rfbC (MOXK23_08370).
4. dTDP-4-dehydro-beta-L-rhamnose <=> dTDP-L-rhamnose. dTDP-L-rhamnose + NADP+ <=> dTDP-4-dehydro-beta-L-rhamnose + NADPH + H+ (R02777, EC 1.1.1.133). Catalysed by dTDP-4-dehydrorhamnose reductase: rfbD (MOXK23_08350).

Phenylalanine biosynthesis, chorismate => phenylpyruvate => phenylalanine (module M00024, complete in this genome)
1. Chorismate <=> Prephenate (R01715, EC 5.4.99.5). Catalysed by chorismate mutase / prephenate dehydratase: pheA (MOXK23_09780).
2. Prephenate <=> Phenylpyruvate. Prephenate <=> Phenylpyruvate + H2O + CO2 (R01373, EC 4.2.1.51). Catalysed by chorismate mutase / prephenate dehydratase: pheA.
3. Phenylpyruvate <=> L-Phenylalanine. L-Phenylalanine + 2-Oxoglutarate <=> Phenylpyruvate + L-Glutamate (R00694, EC 2.6.1.57, 2.6.1.9). Catalysed by histidinol-phosphate aminotransferase: hisC_1, hisC_2; aromatic-amino-acid transaminase: MOXK23_09290.

Glyoxylate cycle (module M00012, complete in this genome)
1. Acetyl-CoA + Oxaloacetate <=> Citrate. Citrate + CoA <=> Acetyl-CoA + H2O + Oxaloacetate (R00351, EC 2.3.3.1, 2.3.3.5). Catalysed by citrate synthase: gltA (MOXK23_18360); 2-methylcitrate synthase: prpC (MOXK23_07400).
2. Citrate <=> cis-Aconitate. Citrate <=> cis-Aconitate + H2O (R01325, EC 4.2.1.3). Catalysed by aconitate hydratase 2 / 2-methylisocitrate dehydratase: acnB (MOXK23_08100).
3. cis-Aconitate <=> Isocitrate. Isocitrate <=> cis-Aconitate + H2O (R01900, EC 4.2.1.3). Catalysed by aconitate hydratase 2 / 2-methylisocitrate dehydratase: acnB.
4. Isocitrate <=> Glyoxylate. Reaction R00479.
5. Acetyl-CoA + Glyoxylate => (S)-Malate. Reaction R00472 or R00473 then R10612.
6. (S)-Malate <=> Oxaloacetate. Reaction R00342.

Cysteine biosynthesis, serine => cysteine (module M00021, complete in this genome)
1. L-Serine <=> O-Acetyl-L-serine. L-Serine + Acetyl-CoA <=> O-Acetyl-L-serine + CoA (R00586, EC 2.3.1.30). Catalysed by serine O-acetyltransferase: cysE (MOXK23_07740).
2. O-Acetyl-L-serine + Hydrogen sulfide <=> L-Cysteine. O-Acetyl-L-serine + Hydrogen sulfide <=> L-Cysteine + Acetate (R00897, EC 2.5.1.47). Catalysed by cysteine synthase: cysK (MOXK23_07610).

C5 isoprenoid biosynthesis, non-mevalonate pathway (module M00096, partly present)
1. D-Glyceraldehyde 3-phosphate + Pyruvate <=> 1-Deoxy-D-xylulose 5-phosphate. Pyruvate + D-Glyceraldehyde 3-phosphate <=> 1-Deoxy-D-xylulose 5-phosphate + CO2 (R05636, EC 2.2.1.7). Catalysed by 1-deoxy-D-xylulose-5-phosphate synthase: dxs (MOXK23_03980).
2. 1-Deoxy-D-xylulose 5-phosphate <=> 2-C-Methyl-D-erythritol 4-phosphate. 2-C-Methyl-D-erythritol 4-phosphate + NADP+ <=> 1-Deoxy-D-xylulose 5-phosphate + NADPH + H+ (R05688, EC 1.1.1.267). Catalysed by 1-deoxy-D-xylulose-5-phosphate reductoisomerase: ispC (MOXK23_11010).
3. 2-C-Methyl-D-erythritol 4-phosphate <=> 4-(Cytidine 5'-diphospho)-2-C-methyl-D-erythritol. 2-C-Methyl-D-erythritol 4-phosphate + CTP <=> 4-(Cytidine 5'-diphospho)-2-C-methyl-D-erythritol + Diphosphate (R05633, EC 2.7.7.60). Catalysed by 2-C-methyl-D-erythritol 4-phosphate cytidylyltransferase: ispD (MOXK23_15810).
4. 4-(Cytidine 5'-diphospho)-2-C-methyl-D-erythritol <=> 2-Phospho-4-(cytidine 5'-diphospho)-2-C-methyl-D-erythritol. 4-(Cytidine 5'-diphospho)-2-C-methyl-D-erythritol + ATP <=> 2-Phospho-4-(cytidine 5'-diphospho)-2-C-methyl-D-erythritol + ADP (R05634, EC 2.7.1.148). Catalysed by 4-diphosphocytidyl-2-C-methyl-D-erythritol kinase: ispE (MOXK23_17570).
5. 2-Phospho-4-(cytidine 5'-diphospho)-2-C-methyl-D-erythritol <=> 2-C-Methyl-D-erythritol 2,4-cyclodiphosphate. 2-Phospho-4-(cytidine 5'-diphospho)-2-C-methyl-D-erythritol <=> 2-C-Methyl-D-erythritol 2,4-cyclodiphosphate + CMP (R05637, EC 4.6.1.12). Catalysed by 2-C-methyl-D-erythritol 2,4-cyclodiphosphate synthase: ispF (MOXK23_15070).
6. 2-C-Methyl-D-erythritol 2,4-cyclodiphosphate <=> 1-Hydroxy-2-methyl-2-butenyl 4-diphosphate. 2-C-Methyl-D-erythritol 2,4-cyclodiphosphate + 2 Reduced ferredoxin <=> 1-Hydroxy-2-methyl-2-butenyl 4-diphosphate + H2O + 2 Oxidized ferredoxin (R08689, EC 1.17.7.1). Catalysed by (E)-4-hydroxy-3-methylbut-2-enyl-diphosphate synthase: ispG (MOXK23_08580). Alternatively: 1-Hydroxy-2-methyl-2-butenyl 4-diphosphate + H2O + Oxidized flavodoxin <=> 2-C-Methyl-D-erythritol 2,4-cyclodiphosphate + Reduced flavodoxin (R10859, EC 1.17.7.3). Catalysed by (E)-4-hydroxy-3-methylbut-2-enyl-diphosphate synthase: ispG.
7. 1-Hydroxy-2-methyl-2-butenyl 4-diphosphate <=> Isopentenyl diphosphate. 1-Hydroxy-2-methyl-2-butenyl 4-diphosphate + 2 Reduced ferredoxin + 2 H+ <=> Isopentenyl diphosphate + 2 Oxidized ferredoxin + H2O (R05884, EC 1.17.7.4). Catalysed by 4-hydroxy-3-methylbut-2-en-1-yl diphosphate reductase: ispH (MOXK23_12480).
8. Isopentenyl diphosphate <=> Dimethylallyl diphosphate. Reaction R01123.

Lysine biosynthesis, DAP aminotransferase pathway, aspartate => lysine (module M00527, partly present)
1. L-Aspartate <=> 4-Phospho-L-aspartate. ATP + L-Aspartate <=> ADP + 4-Phospho-L-aspartate (R00480, EC 2.7.2.4). Catalysed by aspartate kinase: MOXK23_07140.
2. 4-Phospho-L-aspartate <=> L-Aspartate 4-semialdehyde. L-Aspartate 4-semialdehyde + Orthophosphate + NADP+ <=> 4-Phospho-L-aspartate + NADPH + H+ (R02291, EC 1.2.1.11). Catalysed by aspartate-semialdehyde dehydrogenase: asd_1 (MOXK23_13710).
3. L-Aspartate 4-semialdehyde <=> (2S,4S)-4-Hydroxy-2,3,4,5-tetrahydrodipicolinate. L-Aspartate 4-semialdehyde + Pyruvate <=> (2S,4S)-4-Hydroxy-2,3,4,5-tetrahydrodipicolinate + H2O (R10147, EC 4.3.3.7). Catalysed by 4-hydroxy-tetrahydrodipicolinate synthase: dapA (MOXK23_16340).
4. (2S,4S)-4-Hydroxy-2,3,4,5-tetrahydrodipicolinate <=> 2,3,4,5-Tetrahydrodipicolinate. 2,3,4,5-Tetrahydrodipicolinate + NAD+ + H2O <=> (2S,4S)-4-Hydroxy-2,3,4,5-tetrahydrodipicolinate + NADH + H+ (R04198, EC 1.17.1.8). Catalysed by 4-hydroxy-tetrahydrodipicolinate reductase: dapB (MOXK23_20980). Alternatively: 2,3,4,5-Tetrahydrodipicolinate + NADP+ + H2O <=> (2S,4S)-4-Hydroxy-2,3,4,5-tetrahydrodipicolinate + NADPH + H+ (R04199, EC 1.17.1.8). Catalysed by 4-hydroxy-tetrahydrodipicolinate reductase: dapB.
5. 2,3,4,5-Tetrahydrodipicolinate <=> LL-2,6-Diaminoheptanedioate. Reaction R07613.
6. LL-2,6-Diaminoheptanedioate <=> meso-2,6-Diaminoheptanedioate (R02735, EC 5.1.1.7). Catalysed by diaminopimelate epimerase: dapF (MOXK23_04850).
7. meso-2,6-Diaminoheptanedioate <=> L-Lysine. meso-2,6-Diaminoheptanedioate <=> L-Lysine + CO2 (R00451, EC 4.1.1.20). Catalysed by diaminopimelate decarboxylase: lysA (MOXK23_04840).

Ubiquinone biosynthesis, prokaryotes, chorismate (+ polyprenyl-PP) => ubiquinol (module M00117, partly present)
1. Chorismate <=> 4-Hydroxybenzoate. Reaction R01302.
2. 4-Hydroxybenzoate + all-trans-Polyprenyl diphosphate <=> 4-Hydroxy-3-polyprenylbenzoate. all-trans-Polyprenyl diphosphate + 4-Hydroxybenzoate <=> 4-Hydroxy-3-polyprenylbenzoate + Diphosphate (R05000, EC 2.5.1.39). Catalysed by 4-hydroxybenzoate polyprenyltransferase: ubiA (MOXK23_04100).
3. 4-Hydroxy-3-polyprenylbenzoate <=> 2-Polyprenylphenol. Reaction R04985.
4. 2-Polyprenylphenol <=> 2-Polyprenyl-6-hydroxyphenol. Reaction R08768.
5. 2-Polyprenyl-6-hydroxyphenol <=> 2-Polyprenyl-6-methoxyphenol. 2-Polyprenyl-6-hydroxyphenol + S-Adenosyl-L-methionine <=> 2-Polyprenyl-6-methoxyphenol + S-Adenosyl-L-homocysteine (R08769, EC 2.1.1.222). Catalysed by 2-polyprenyl-6-hydroxyphenyl methylase / 3-demethylubiquinone-9 3-methyltransferase: ubiG (MOXK23_20310).
6. 2-Polyprenyl-6-methoxyphenol <=> 2-Methoxy-6-all-trans-polyprenyl-1,4-benzoquinol. 2-Polyprenyl-6-methoxyphenol + Oxygen <=> 2-Methoxy-6-all-trans-polyprenyl-1,4-benzoquinol + H2O (R12658, EC 1.14.13.-). Catalysed by 2-octaprenyl-6-methoxyphenol hydroxylase: ubiH (MOXK23_16190).
7. 2-Methoxy-6-all-trans-polyprenyl-1,4-benzoquinol <=> 5-Methoxy-2-methyl-3-(all-trans-polyprenyl)benzene-1,4-diol. S-Adenosyl-L-methionine + 2-Methoxy-6-all-trans-polyprenyl-1,4-benzoquinol <=> S-Adenosyl-L-homocysteine + 5-Methoxy-2-methyl-3-(all-trans-polyprenyl)benzene-1,4-diol (R09737, EC 2.1.1.201). Catalysed by demethylmenaquinone methyltransferase / 2-methoxy-6-polyprenyl-1,4-benzoquinol methylase: ubiE (MOXK23_09860).
8. 5-Methoxy-2-methyl-3-(all-trans-polyprenyl)benzene-1,4-diol <=> 3-Demethylubiquinol. Reaction R12067.
9. 3-Demethylubiquinol <=> Ubiquinol. S-Adenosyl-L-methionine + 3-Demethylubiquinol <=> S-Adenosyl-L-homocysteine + Ubiquinol (R12657, EC 2.1.1.64). Catalysed by 2-polyprenyl-6-hydroxyphenyl methylase / 3-demethylubiquinone-9 3-methyltransferase: ubiG.

Threonine biosynthesis, aspartate => homoserine => threonine (module M00018, partly present)
1. L-Aspartate <=> 4-Phospho-L-aspartate. Reaction R00480 (MOXK23_07140), as in step 1 of module M00527.
2. 4-Phospho-L-aspartate <=> L-Aspartate 4-semialdehyde. Reaction R02291 (asd_1), as in step 2 of module M00527.
3. L-Aspartate 4-semialdehyde <=> L-Homoserine. L-Homoserine + NAD+ <=> L-Aspartate 4-semialdehyde + NADH + H+ (R01773, EC 1.1.1.3). Catalysed by homoserine dehydrogenase: MOXK23_03430. Alternatively: L-Homoserine + NADP+ <=> L-Aspartate 4-semialdehyde + NADPH + H+ (R01775, EC 1.1.1.3). Catalysed by homoserine dehydrogenase: MOXK23_03430.
4. L-Homoserine <=> O-Phospho-L-homoserine. Reaction R01771.
5. O-Phospho-L-homoserine <=> L-Threonine. O-Phospho-L-homoserine + H2O <=> L-Threonine + Orthophosphate (R01466, EC 4.2.3.1). Catalysed by threonine synthase: thrC (MOXK23_21090).

Ornithine-ammonia cycle (module M00978, partly present)
1. Ammonia <=> L-Glutamine. ATP + L-Glutamate + Ammonia <=> ADP + Orthophosphate + L-Glutamine (R00253, EC 6.3.1.2). Catalysed by glutamine synthetase: glnA (MOXK23_11770).
2. L-Glutamine <=> Carbamoyl phosphate. 2 ATP + L-Glutamine + HCO3- + H2O <=> 2 ADP + Orthophosphate + L-Glutamate + Carbamoyl phosphate (R00575, EC 6.3.5.5). Catalysed by carbamoyl-phosphate synthase large subunit: carB (MOXK23_16240); carbamoyl-phosphate synthase small subunit: carA (MOXK23_16210).
3. Carbamoyl phosphate <=> L-Citrulline. Carbamoyl phosphate + L-Ornithine <=> Orthophosphate + L-Citrulline (R01398, EC 2.1.3.3). Catalysed by ornithine carbamoyltransferase: argF (MOXK23_06400).
4. L-Citrulline <=> N-(L-Arginino)succinate. ATP + L-Citrulline + L-Aspartate <=> AMP + Diphosphate + N-(L-Arginino)succinate (R01954, EC 6.3.4.5). Catalysed by argininosuccinate synthase: argG (MOXK23_16270).
5. N-(L-Arginino)succinate <=> L-Arginine. N-(L-Arginino)succinate <=> Fumarate + L-Arginine (R01086, EC 4.3.2.1). Catalysed by argininosuccinate lyase: argH (MOXK23_19220).
6. L-Arginine <=> CO2 + Ammonia. Reaction R13308.

Further reactions
* 3-Oxo-OPC8-CoA <=> OPC6-CoA. OPC6-CoA + Acetyl-CoA <=> CoA + 3-Oxo-OPC8-CoA (R07891, EC 2.3.1.16). Catalysed by acetyl-CoA acyltransferase: fadA (MOXK23_03360).
* 3-Oxo-OPC6-CoA <=> OPC4-CoA. OPC4-CoA + Acetyl-CoA <=> CoA + 3-Oxo-OPC6-CoA (R07895, EC 2.3.1.16). Catalysed by acetyl-CoA acyltransferase: fadA.
* 3-Oxo-OPC4-CoA <=> (+)-7-Isojasmonic acid CoA. (+)-7-Isojasmonic acid CoA + Acetyl-CoA <=> CoA + 3-Oxo-OPC4-CoA (R07899, EC 2.3.1.16). Catalysed by acetyl-CoA acyltransferase: fadA.
* Acetyl-CoA <=> Acetoacetyl-CoA. 2 Acetyl-CoA <=> CoA + Acetoacetyl-CoA (R00238, EC 2.3.1.16, 2.3.1.9). Catalysed by acetyl-CoA C-acetyltransferase: MOXK23_03420; acetyl-CoA acyltransferase: fadA.
* Hydrogen peroxide <=> Oxygen. 2 Hydrogen peroxide <=> Oxygen + 2 H2O (R00009, EC 1.11.1.6). Catalysed by catalase: MOXK23_00220.
* Glycine <=> L-Serine. 5,10-Methylenetetrahydrofolate + Glycine + H2O <=> Tetrahydrofolate + L-Serine (R00945, EC 2.1.2.1). Catalysed by glycine hydroxymethyltransferase: MOXK23_16970.
* Glycine <=> Ammonia. Glycine + Tetrahydrofolate + NAD+ <=> 5,10-Methylenetetrahydrofolate + Ammonia + CO2 + NADH + H+ (R01221, EC 1.4.1.27). Catalysed by glycine cleavage system P protein (glycine dehydrogenase): gcvP (MOXK23_06070); dihydrolipoyl dehydrogenase: lpdA (MOXK23_18290); glycine cleavage system T protein (aminomethyltransferase): gcvT (MOXK23_06110); glycine cleavage system H protein: gcvH (MOXK23_06090).
* GTP <=> 2,5-Diamino-6-(5-phospho-D-ribosylamino)pyrimidin-4(3H)-one. GTP + 4 H2O <=> Formate + 2,5-Diamino-6-(5-phospho-D-ribosylamino)pyrimidin-4(3H)-one + 2 Orthophosphate (R00425, EC 3.5.4.25). Catalysed by GTP cyclohydrolase II: ribA (MOXK23_03970); 3,4-dihydroxy 2-butanone 4-phosphate synthase / GTP cyclohydrolase II: ribBA (MOXK23_00910).
